PHAs Metabolism in Pseudomonas putida KT2440
Subsystem of m9-EX_glc_e:7.44Context_Model (extrevaro/e-merlin), a genome-scale metabolic model of Pseudomonas putida KT2440. It holds 150 reactions and 11 genes.
The model file names no subsystems; reactions are grouped by the subsystem or pathway that their identifiers have in BiGG, VMH, KEGG or MetaCyc, so a group may be only a fragment of its pathway.

1. 3 Hydroxyacyl ACPCoA Transacylase (3HAACOAT100)
   (R)-3-Hydroxydecanoyl-[acyl-carrier protein] + CoA ⇌ Acyl carrier protein + (R)-Hydroxydecanoyl-CoA  (cytosol)
   Genes: PP_1408

2. 3 Hydroxyacyl ACPCoA Transacylase (3HAACOAT120)
   (R)-3-Hydroxydodecanoyl-[acyl-carrier protein] + CoA ⇌ Acyl carrier protein + (R)-3-Hydroxydodecanoyl-CoA  (cytosol)
   Genes: PP_1408

3. 3 Hydroxyacyl ACPCoA Transacylase (3HAACOAT121)
   (R)-3-hydroxy-cis-dodec-5-enoyl-[acyl-carrier protein] + CoA ⇌ Acyl carrier protein + (R)-Hydroxydodecanoyl-5-en-CoA  (cytosol)
   Genes: PP_1408

4. 3 Hydroxyacyl ACPCoA Transacylase (3HAACOAT140)
   (R)-3-Hydroxytetradecanoyl-[acyl-carrier protein] + CoA ⇌ Acyl carrier protein + (R)-3-hydroxytetradecanoyl-coa  (cytosol)
   Genes: PP_1408

5. 3 Hydroxyacyl ACPCoA Transacylase (3HAACOAT141)
   (R)-3-hydroxy-cis-myristol-7-eoyl-[acyl-carrier protein] + CoA ⇌ Acyl carrier protein + (R)-3-hydroxy-cis-myristol-7-eoyl-CoA  (cytosol)
   Genes: PP_1408

6. 3 Hydroxyacyl ACPCoA Transacylase (3HAACOAT60)
   (R)-3-Hydroxyhexanoyl-[acyl-carrier protein] + CoA ⇌ Acyl carrier protein + (R)-Hydroxyhexanoyl-CoA  (cytosol)
   Genes: PP_1408

7. 3 Hydroxyacyl ACPCoA Transacylase (3HAACOAT80)
   (R)-3-Hydroxyoctanoyl-[acyl-carrier protein] + CoA ⇌ Acyl carrier protein + (R)-Hydroxyoctanoyl-CoA  (cytosol)
   Genes: PP_1408

8. Poly  3 hydroxyalkanoate  polymerase (PHAP2C80)
   Pre existent Polyhydroxyalkanoate granule + (R)-Hydroxyoctanoyl-CoA → C80 Medium chain length aliphatic Polyhydroxyalkanoate + CoA  (cytosol)
   Genes: PP_5003 or PP_5005

9. Poly 3 hydroxyalkanoate depolymerase  C80 (PHADPC80)
   C80 Medium chain length aliphatic Polyhydroxyalkanoate + H2O → Pre existent Polyhydroxyalkanoate granule + 3 hydroxyoctanoic acid + H+  (cytosol)
   Genes: PP_5004

10. Poly  3 hydroxyalkanoate  polymerase (PHAP2C100)
   Pre existent Polyhydroxyalkanoate granule + (R)-Hydroxydecanoyl-CoA → C100 Medium chain length aliphatic Polyhydroxyalkanote + CoA  (cytosol)
   Genes: PP_5003 or PP_5005

11. Poly 3 hydroxyalkanoate depolymerase  C100 (PHADPC100)
   C100 Medium chain length aliphatic Polyhydroxyalkanote + H2O → Pre existent Polyhydroxyalkanoate granule + 3 hydroxydecanoic acid + H+  (cytosol)
   Genes: PP_5004

12. Poly  3 hydroxyalkanoate  polymerase (PHAP2C101)
   Pre existent Polyhydroxyalkanoate granule + 3 Hydroxy 4Z decenoyl CoA → C101 Medium chain length aliphatic Polyhydroxyalkanote + CoA  (cytosol)
   Genes: PP_5003 or PP_5005

13. Poly 3 hydroxyalkanoate depolymerase  C101 (PHADPC101)
   C101 Medium chain length aliphatic Polyhydroxyalkanote + H2O → Pre existent Polyhydroxyalkanoate granule + 3 Hydroxy 4Z decenic acid + H+  (cytosol)
   Genes: PP_5004

14. Poly  3 hydroxyalkanoate  polymerase (PHAP2C120)
   Pre existent Polyhydroxyalkanoate granule + (R)-3-Hydroxydodecanoyl-CoA → C120 Medium chain length Polyhydroxyalkanoate + CoA  (cytosol)
   Genes: PP_5003

15. Poly 3 hydroxyalkanoate depolymerase  C120 (PHADPC120)
   C120 Medium chain length Polyhydroxyalkanoate + H2O → Pre existent Polyhydroxyalkanoate granule + 3 Hydroxydodecanoic acid + H+  (cytosol)
   Genes: PP_5004

16. Poly  3 hydroxyalkanoate  polymerase (PHAP2C121)
   Pre existent Polyhydroxyalkanoate granule + (R)-Hydroxydodecanoyl-5-en-CoA → C121 Medium chain length Polylydroxyalkanoate + CoA  (cytosol)
   Genes: PP_5003

17. Poly 3 hydroxyalkanoate depolymerase  C121 (PHADPC121)
   C121 Medium chain length Polylydroxyalkanoate + H2O → Pre existent Polyhydroxyalkanoate granule + 3 Hydroxydodecanoic 5 en acid + H+  (cytosol)
   Genes: PP_5004

18. Poly  3 hydroxyalkanoate  polymerase (PHAP2C121d6)
   Pre existent Polyhydroxyalkanoate granule + 3 hydroxy 6Z dodedecenyl CoA → C121d5 Medium chain length Polyhydroxyalkanoate + CoA  (cytosol)
   Genes: PP_5003

19. Poly 3 hydroxyalkanoate depolymerase  C121d6 (PHADPC121d6)
   C121d5 Medium chain length Polyhydroxyalkanoate + H2O → Pre existent Polyhydroxyalkanoate granule + 3 Hydroxydodecanoic 6 en acid + H+  (cytosol)
   Genes: PP_5004

20. Poly  3 hydroxyalkanoate  polymerase (PHAP2C140)
   Pre existent Polyhydroxyalkanoate granule + (R)-3-hydroxytetradecanoyl-coa → C140 Medium chain length Polylydroxyalkanoate + CoA  (cytosol)
   Genes: PP_5003

21. Poly 3 hydroxyalkanoate depolymerase  C140 (PHADPC140)
   C140 Medium chain length Polylydroxyalkanoate + H2O → Pre existent Polyhydroxyalkanoate granule + 3 Hydroxytetradecanoic acid + H+  (cytosol)
   Genes: PP_5004

22. Poly  3 hydroxyalkanoate  polymerase (PHAP2C141)
   Pre existent Polyhydroxyalkanoate granule + (R)-3-hydroxy-cis-myristol-7-eoyl-CoA → C141 Medium chain length Polyhydroxyalkanoate + CoA  (cytosol)
   Genes: PP_5003

23. Poly 3 hydroxyalkanoate depolymerase  C141 (PHADPC141)
   C141 Medium chain length Polyhydroxyalkanoate + H2O → Pre existent Polyhydroxyalkanoate granule + 3 hydroxy cis myristol 7 en + H+  (cytosol)
   Genes: PP_5004

24. Poly  3 hydroxyalkanoate  polymerase (PHAP2C141d5)
   Pre existent Polyhydroxyalkanoate granule + 3 hydroxy 5Z tetradecenyl CoA → C141 Medium chain length Polyhydroxyalkanoate cis 5 + CoA  (cytosol)
   Genes: PP_5003

25. Poly 3 hydroxyalkanoate depolymerase  C141 (PHADPC141d5)
   C141 Medium chain length Polyhydroxyalkanoate cis 5 + H2O → Pre existent Polyhydroxyalkanoate granule + 3 hydroxy 5Z tetradecenic acid + H+  (cytosol)
   Genes: PP_5004

26. Poly  3 hydroxyalkanoate  polymerase (PHAP2C142)
   Pre existent Polyhydroxyalkanoate granule + 3 hydroxy 5Z 8Z tetradecedienyl CoA → C142 Medium chain length Polyhydroxyalkanoate + CoA  (cytosol)
   Genes: PP_5003

27. Poly 3 hydroxyalkanoate depolymerase  C142 (PHADPC142)
   C142 Medium chain length Polyhydroxyalkanoate + H2O → Pre existent Polyhydroxyalkanoate granule + 3 hydroxy 5Z 8Z tetradecedienic acid + H+  (cytosol)
   Genes: PP_5004

28. Poly  3 hydroxyalkanoate  polymerase (PHAP2C60)
   Pre existent Polyhydroxyalkanoate granule + (R)-Hydroxyhexanoyl-CoA → C60 Medium chain length aliphatic Polyhydroxyalkanoate + CoA  (cytosol)
   Genes: PP_5003 or PP_5005

29. Poly 3 hydroxyalkanoate depolymerase  C60 (PHADPC60)
   C60 Medium chain length aliphatic Polyhydroxyalkanoate + H2O → Pre existent Polyhydroxyalkanoate granule + 3 hydroxyhexanoic acid + H+  (cytosol)
   Genes: PP_5004

30. Poly  3 hydroxyalkanoate  polymerase  R 3 Hydroxybutanoyl CoA (PHAPC40)
   (R)-3-Hydroxybutyryl-CoA + Pre existent Polyhydroxyalkanoate granule → C40 Medium chain length aliphatic Polyhydroxyalcanoate + CoA  (cytosol)
   Genes: PP_5003 or PP_5005

31. Poly 3 hydroxyalkanoate depolymerase  C40 (PHADPC40)
   C40 Medium chain length aliphatic Polyhydroxyalcanoate + H2O → Pre existent Polyhydroxyalkanoate granule + (R)-3-Hydroxybutanoate + H+  (cytosol)
   Genes: PP_5004

32. Poly  3 hydroxyalkanoate  polymerase  R 3 Hydroxypentanoyl CoA (PHAPC50)
   Pre existent Polyhydroxyalkanoate granule + 3 Hydroxpypentoyl CoA → C50 Medium chain length aliphatic Polyhydroxyalkanoate + CoA  (cytosol)
   Genes: PP_5003 or PP_5005

33. Poly 3 hydroxyalkanoate depolymerase  C50 (PHADPC50)
   C50 Medium chain length aliphatic Polyhydroxyalkanoate + H2O → Pre existent Polyhydroxyalkanoate granule + 3 Hydroxypentanoic acid + H+  (cytosol)
   Genes: PP_5004

34. Poly  3 hydroxyalkanoate  polymerase  R 3 Hydroxyheptanoyl CoA (PHAPC70)
   Pre existent Polyhydroxyalkanoate granule + 3 Hydroxyheptanoyl CoA → C70 Medium chain length aliphatic Polyhydroxyalkanoate + CoA  (cytosol)
   Genes: PP_5003 or PP_5005

35. Poly 3 hydroxyalkanoate depolymerase  C70 (PHADPC70)
   C70 Medium chain length aliphatic Polyhydroxyalkanoate + H2O → Pre existent Polyhydroxyalkanoate granule + 3 hydroxyheptanoic acid + H+  (cytosol)
   Genes: PP_5004

36. Poly  3 hydroxyalkanoate  polymerase  R 3 Hydroxynonanoyl CoA (PHAPC90)
   Pre existent Polyhydroxyalkanoate granule + 3 Hydroxynonanoyl CoA → C90 Medium chain length aliphatic Polyhydroxyalkanoate + CoA  (cytosol)
   Genes: PP_5003 or PP_5005

37. Poly 3 hydroxyalkanoate depolymerase  C90 (PHADPC90)
   C90 Medium chain length aliphatic Polyhydroxyalkanoate + H2O → Pre existent Polyhydroxyalkanoate granule + 3 hydroxynonanoic acid + H+  (cytosol)
   Genes: PP_5004

38. Poly  3 hydroxyalkanoate  polymerase  R 3 Hydroxyphenyldecanoyl CoA (PHAPCP100)
   Pre existent Polyhydroxyalkanoate granule + 3 Hydroxyphenyldecanoyl CoA → C100 Medium chain length phenyl Polyhydroxyalkanoate + CoA  (cytosol)
   Genes: PP_5003

39. Poly 3 hydroxyalkanoate depolymerase  Phenyl C100 (PHADPCP100)
   C100 Medium chain length phenyl Polyhydroxyalkanoate + H2O → Pre existent Polyhydroxyalkanoate granule + 3 Hydroxy 10 phenyldecanoic acid + H+  (cytosol)
   Genes: PP_5004

40. Poly  3 hydroxyalkanoate  polymerase  R 3 Hydroxyphenylbutyryl CoA (PHAPCP40)
   Pre existent Polyhydroxyalkanoate granule + 3 Hydroxyphenylbutanoyl CoA → C40 Medium chain length phenyl Polyhydroxyalkanoate + CoA  (cytosol)
   Genes: PP_5003

41. Poly 3 hydroxyalkanoate depolymerase  Phenyl C40 (PHADPCP40)
   C40 Medium chain length phenyl Polyhydroxyalkanoate + H2O → Pre existent Polyhydroxyalkanoate granule + 3 Hydroxyphenylbutanoic acid + H+  (cytosol)
   Genes: PP_5004

42. Poly  3 hydroxyalkanoate  polymerase  R 3 Hydroxyphenylpentanoyl CoA (PHAPCP50)
   Pre existent Polyhydroxyalkanoate granule + 3 Hydroxyphenylpentanoyl CoA → C50 Medium chaing length phenyl Polyhydroxyalkanoate + CoA  (cytosol)
   Genes: PP_5003 or PP_5005

43. Poly 3 hydroxyalkanoate depolymerase  Phenyl C50 (PHADPCP50)
   C50 Medium chaing length phenyl Polyhydroxyalkanoate + H2O → Pre existent Polyhydroxyalkanoate granule + 3 Hydroxy 5 phenylpentanoic acic + H+  (cytosol)
   Genes: PP_5004

44. Poly  3 hydroxyalkanoate  polymerase  R 3 Hydroxyphenylhexanoyl CoA (PHAPCP60)
   Pre existent Polyhydroxyalkanoate granule + 3 Hydroxyphenylhexanoyl CoA → C60 Medium chaing length phenyl Polyhydroxyalkanoate + CoA  (cytosol)
   Genes: PP_5003

45. Poly 3 hydroxyalkanoate depolymerase  Phenyl C60 (PHADPCP60)
   C60 Medium chaing length phenyl Polyhydroxyalkanoate + H2O → Pre existent Polyhydroxyalkanoate granule + 3 Hydroxy 6 phenylhexanoic acid + H+  (cytosol)
   Genes: PP_5004

46. Poly  3 hydroxyalkanoate  polymerase  R 3 Hydroxyphenylheptanoyl CoA (PHAPCP70)
   Pre existent Polyhydroxyalkanoate granule + 3 Hydroxyphenylheptanoyl CoA → C70 Medium chain length phenyl Polyhydroxyalkanoate + CoA  (cytosol)
   Genes: PP_5003

47. Poly 3 hydroxyalkanoate depolymerase  Phenyl C70 (PHADPCP70)
   C70 Medium chain length phenyl Polyhydroxyalkanoate + H2O → Pre existent Polyhydroxyalkanoate granule + 3 Hydroxy 7 phenylheptanoic acid + H+  (cytosol)
   Genes: PP_5004

48. Poly  3 hydroxyalkanoate  polymerase  R 3 Hydroxyphenyloctanoyl CoA (PHAPCP80)
   Pre existent Polyhydroxyalkanoate granule + 3 Hydroxyphenyloctanoyl CoA → C80 Medium chain length phenyl Polyhydroxyalkanoate + CoA  (cytosol)
   Genes: PP_5003

49. Poly 3 hydroxyalkanoate depolymerase  Phenyl C80 (PHADPCP80)
   C80 Medium chain length phenyl Polyhydroxyalkanoate + H2O → Pre existent Polyhydroxyalkanoate granule + 3 Hydroxy 8 phenyloctanoic acid + H+  (cytosol)
   Genes: PP_5004

50. Poly  3 hydroxyalkanoate  polymerase  R 3 Hydroxyphenylnonanoyl CoA (PHAPCP90)
   Pre existent Polyhydroxyalkanoate granule + 3 Hydroxyphenylnonanoyl CoA → C90 Medium chain length phenyl Polyhydroxyalkanoate + CoA  (cytosol)
   Genes: PP_5003

51. Poly 3 hydroxyalkanoate depolymerase  Phenyl C90 (PHADPCP90)
   C90 Medium chain length phenyl Polyhydroxyalkanoate + H2O → Pre existent Polyhydroxyalkanoate granule + 3 Hydroxy 9 phenylnonanoic acid + H+  (cytosol)
   Genes: PP_5004

52. Poly  3 hydroxyalkanoate  polymerase  R 3 Hydroxyacetylthiobutanoyl CoA (PHAPCT40)
   Pre existent Polyhydroxyalkanoate granule + 3 Hydroxy 4 acetylthiobutanyl CoA → C40 Medium chain length acetylthio Polyhydroxyalkanoate + CoA  (cytosol)
   Genes: PP_5003 or PP_5005

53. Poly 3 hydroxyalkanoate depolymerase  Acetylthio C40 (PHADPCT40)
   C40 Medium chain length acetylthio Polyhydroxyalkanoate + H2O → Pre existent Polyhydroxyalkanoate granule + 3 Hydroxy 4 acetylthiobutanoic acid + H+  (cytosol)
   Genes: PP_5004

54. Poly  3 hydroxyalkanoate  polymerase  R 3 Hydroxyacetylthiohexanoyl CoA (PHAPCT60)
   Pre existent Polyhydroxyalkanoate granule + 3 Hydroxy 6 acetylthiohexanoyl CoA → C60 Medium chain length acetylthio Polyhydroxyalkanoate + CoA  (cytosol)
   Genes: PP_5003 or PP_5005

55. Poly 3 hydroxyalkanoate depolymerase  Acetylthio C60 (PHADPCT60)
   C60 Medium chain length acetylthio Polyhydroxyalkanoate + H2O → Pre existent Polyhydroxyalkanoate granule + 3 Hydroxy 6acetylthiohexanoic acid + H+  (cytosol)
   Genes: PP_5004

56. R 3 Hydroxyacid Acyl CoA Synthetase  Acetylthio C60 (ACSPHACT60)
   3 Hydroxy 6acetylthiohexanoic acid + ATP C10H12N5O13P3 + CoA → 3 Hydroxy 6 acetylthiohexanoyl CoA + AMP C10H12N5O7P + Diphosphate  (cytosol)
   Genes: PP_4549 or PP_4550

57. 3 hydroxyacyl Coa dehydratase   3R  3 hydroxy 6 acetylthiohexanoyl CoA (RECOAH19)
   3 Hydroxy 6 acetylthiohexanoyl CoA ⇌ 6 acetylthiohex 2 enoyl CoA + H2O  (cytosol)
   Genes: PP_4552 or PP_4817

58. R hydroxy acetylthio acyl CoA thioesterase  Acetylthio C60 (RHACOAET60)
   3 Hydroxy 6 acetylthiohexanoyl CoA + H2O → 3 Hydroxy 6acetylthiohexanoic acid + CoA + H+  (cytosol)
   Genes: PP_4762

59. R  Hydroxyacyl CoANADP oxidoreductase (RHACOART60)
   3 Oxo 6 acetylthiohexanoyl CoA + H+ + NADPH ⇌ 3 Hydroxy 6 acetylthiohexanoyl CoA + NADP+  (cytosol)
   Genes: PP_1914

60. R 3 Hydroxyacid Acyl CoA Synthetase  Acetylthio C40 (ACSPHACT40)
   3 Hydroxy 4 acetylthiobutanoic acid + ATP C10H12N5O13P3 + CoA → 3 Hydroxy 4 acetylthiobutanyl CoA + AMP C10H12N5O7P + Diphosphate  (cytosol)
   Genes: PP_4549 or PP_4550

61. 3 hydroxyacyl Coa dehydratase   3R  3 hydroxy 4 acetylthiobutanoyl CoA (RECOAH20)
   3 Hydroxy 4 acetylthiobutanyl CoA ⇌ 4 acetylthiobut 2 enoyl CoA + H2O  (cytosol)
   Genes: PP_4817

62. R hydroxy acetylthio acyl CoA thioesterase  Acetylthio C40 (RHACOAET40)
   3 Hydroxy 4 acetylthiobutanyl CoA + H2O → 3 Hydroxy 4 acetylthiobutanoic acid + CoA + H+  (cytosol)
   Genes: PP_4762

63. R 3 Hydroxyacid Acyl CoA Synthetase  Phenyl C90 (ACSPHACP90)
   3 Hydroxy 9 phenylnonanoic acid + ATP C10H12N5O13P3 + CoA → 3 Hydroxyphenylnonanoyl CoA + AMP C10H12N5O7P + Diphosphate  (cytosol)
   Genes: PP_4549 or PP_4550

64. 3 hydroxyacyl Coa dehydratase   3R  3 hydroxyphenylnonanoyl CoA (RECOAH12)
   3 Hydroxyphenylnonanoyl CoA ⇌ H2O + Phenyl nona 2 enoyl CoA  (cytosol)
   Genes: PP_4552 or PP_4817

65. R hydroxy phenyl acyl CoA thioesterase  Phenyl C90 (RHACOAEP90)
   3 Hydroxyphenylnonanoyl CoA + H2O → 3 Hydroxy 9 phenylnonanoic acid + CoA + H+  (cytosol)
   Genes: PP_4762

66. R  Hydroxyacyl CoANADP oxidoreductase (RHACOARP90)
   3 Oxophenylnonanoyl CoA + H+ + NADPH ⇌ 3 Hydroxyphenylnonanoyl CoA + NADP+  (cytosol)
   Genes: PP_1914

67. R 3 Hydroxyacid Acyl CoA Synthetase  Phenyl C80 (ACSPHACP80)
   3 Hydroxy 8 phenyloctanoic acid + ATP C10H12N5O13P3 + CoA → 3 Hydroxyphenyloctanoyl CoA + AMP C10H12N5O7P + Diphosphate  (cytosol)
   Genes: PP_4549 or PP_4550

68. 3 hydroxyacyl Coa dehydratase   3R  3 hydroxyphenyloctanoyl CoA (RECOAH13)
   3 Hydroxyphenyloctanoyl CoA ⇌ H2O + Phenyl octa 2 enoyl CoA  (cytosol)
   Genes: PP_4552 or PP_4817

69. R hydroxy phenyl acyl CoA thioesterase  Phenyl C80 (RHACOAEP80)
   3 Hydroxyphenyloctanoyl CoA + H2O → 3 Hydroxy 8 phenyloctanoic acid + CoA + H+  (cytosol)
   Genes: PP_4762

70. R  Hydroxyacyl CoANADP oxidoreductase (RHACOARP80)
   3 Oxophenyloctanoyl CoA + H+ + NADPH ⇌ 3 Hydroxyphenyloctanoyl CoA + NADP+  (cytosol)
   Genes: PP_1914

71. R 3 Hydroxyacid Acyl CoA Synthetase  Phenyl C70 (ACSPHACP70)
   3 Hydroxy 7 phenylheptanoic acid + ATP C10H12N5O13P3 + CoA → 3 Hydroxyphenylheptanoyl CoA + AMP C10H12N5O7P + Diphosphate  (cytosol)
   Genes: PP_4549 or PP_4550

72. 3 hydroxyacyl Coa dehydratase   3R  3 hydroxyphenylheptanoyl CoA (RECOAH14)
   3 Hydroxyphenylheptanoyl CoA ⇌ H2O + Phenyl hepta 2 enoyl CoA  (cytosol)
   Genes: PP_4552 or PP_4817

73. R hydroxy phenyl acyl CoA thioesterase  Phenyl C70 (RHACOAEP70)
   3 Hydroxyphenylheptanoyl CoA + H2O → 3 Hydroxy 7 phenylheptanoic acid + CoA + H+  (cytosol)
   Genes: PP_4762

74. R  Hydroxyacyl CoANADP oxidoreductase (RHACOARP70)
   3 Oxophenylheptanoyl CoA + H+ + NADPH ⇌ 3 Hydroxyphenylheptanoyl CoA + NADP+  (cytosol)
   Genes: PP_1914

75. R 3 Hydroxyacid Acyl CoA Synthetase  Phenyl C60 (ACSPHACP60)
   3 Hydroxy 6 phenylhexanoic acid + ATP C10H12N5O13P3 + CoA → 3 Hydroxyphenylhexanoyl CoA + AMP C10H12N5O7P + Diphosphate  (cytosol)
   Genes: PP_4549 or PP_4550

76. 3 hydroxyacyl Coa dehydratase   3R  3 hydroxyphenylhexanoyl CoA (RECOAH15)
   3 Hydroxyphenylhexanoyl CoA ⇌ H2O + Phenyl hexa 2 enoyl CoA  (cytosol)
   Genes: PP_4552 or PP_4817

77. R hydroxy phenyl acyl CoA thioesterase  Phenyl C60 (RHACOAEP60)
   3 Hydroxyphenylhexanoyl CoA + H2O → 3 Hydroxy 6 phenylhexanoic acid + CoA + H+  (cytosol)
   Genes: PP_4762

78. R  Hydroxyacyl CoANADP oxidoreductase (RHACOARP60)
   3 Oxophenylhexanoyl CoA + H+ + NADPH ⇌ 3 Hydroxyphenylhexanoyl CoA + NADP+  (cytosol)
   Genes: PP_1914

79. R 3 Hydroxyacid Acyl CoA Synthetase  Phenyl C50 (ACSPHACP50)
   3 Hydroxy 5 phenylpentanoic acic + ATP C10H12N5O13P3 + CoA → 3 Hydroxyphenylpentanoyl CoA + AMP C10H12N5O7P + Diphosphate  (cytosol)
   Genes: PP_4549 or PP_4550

80. 3 hydroxyacyl Coa dehydratase   3R  3 hydroxyphenylpentanoyl CoA (RECOAH16)
   3 Hydroxyphenylpentanoyl CoA ⇌ H2O + Phenyl pent 2 enoyl CoA  (cytosol)
   Genes: PP_4552 or PP_4817

81. R hydroxy phenyl acyl CoA thioesterase  Phenyl C50 (RHACOAEP50)
   3 Hydroxyphenylpentanoyl CoA + H2O → 3 Hydroxy 5 phenylpentanoic acic + CoA + H+  (cytosol)
   Genes: PP_4762

82. R  Hydroxyacyl CoANADP oxidoreductase (RHACOARP50)
   3 Oxophenylpentanoyl CoA + H+ + NADPH ⇌ 3 Hydroxyphenylpentanoyl CoA + NADP+  (cytosol)
   Genes: PP_1914

83. R 3 Hydroxyacid Acyl CoA Synthetase  Phenyl C40 (ACSPHACP40)
   3 Hydroxyphenylbutanoic acid + ATP C10H12N5O13P3 + CoA → 3 Hydroxyphenylbutanoyl CoA + AMP C10H12N5O7P + Diphosphate  (cytosol)
   Genes: PP_4549 or PP_4550

84. 3 hydroxyacyl Coa dehydratase   3R  3 hydroxyphenylbutanoyl CoA (RECOAH17)
   3 Hydroxyphenylbutanoyl CoA ⇌ H2O + 4 Phenyl but 2 enoyl CoA  (cytosol)
   Genes: PP_4817

85. R hydroxy phenyl acyl CoA thioesterase  Phenyl C40 (RHACOAEP40)
   3 Hydroxyphenylbutanoyl CoA + H2O → 3 Hydroxyphenylbutanoic acid + CoA + H+  (cytosol)
   Genes: PP_4762

86. R  Hydroxyacyl CoANADP oxidoreductase (RHACOARP40)
   3 Oxophenylbutanoyl CoA + H+ + NADPH ⇌ 3 Hydroxyphenylbutanoyl CoA + NADP+  (cytosol)
   Genes: PP_1914

87. R 3 Hydroxyacid Acyl CoA Synthetase  Phenyl C100 (ACSPHACP100)
   3 Hydroxy 10 phenyldecanoic acid + ATP C10H12N5O13P3 + CoA → 3 Hydroxyphenyldecanoyl CoA + AMP C10H12N5O7P + Diphosphate  (cytosol)
   Genes: PP_4549 or PP_4550

88. 3 hydroxyacyl Coa dehydratase   3R  3 hydroxyphenyldecanoyl CoA (RECOAH11)
   3 Hydroxyphenyldecanoyl CoA ⇌ H2O + Phenyl deca 2 enoyl CoA  (cytosol)
   Genes: PP_4817

89. R hydroxy phenyl acyl CoA thioesterase  Phenyl C100 (RHACOAEP100)
   3 Hydroxyphenyldecanoyl CoA + H2O → 3 Hydroxy 10 phenyldecanoic acid + CoA + H+  (cytosol)
   Genes: PP_4762

90. R  Hydroxyacyl CoANADP oxidoreductase (RHACOARP100)
   3 Oxophenyldecanoyl CoA + H+ + NADPH ⇌ 3 Hydroxyphenyldecanoyl CoA + NADP+  (cytosol)
   Genes: PP_1914

91. R 3 Hydroxyacid Acyl CoA Synthetase  C90 (ACSPHAC90)
   3 hydroxynonanoic acid + ATP C10H12N5O13P3 + CoA → 3 Hydroxynonanoyl CoA + AMP C10H12N5O7P + Diphosphate  (cytosol)
   Genes: PP_0763 or PP_4549 or PP_4550

92. 3 hydroxyacyl Coa dehydratase   3R  3 hydroxynonanoyl CoA (RECOAH10)
   3 Hydroxynonanoyl CoA ⇌ H2O + Nona 2 enoyl CoA  (cytosol)
   Genes: PP_4552 or PP_4817

93. R hydroxy acyl CoA thioesterase  C90 (RHACOAE90)
   3 Hydroxynonanoyl CoA + H2O → 3 hydroxynonanoic acid + CoA + H+  (cytosol)
   Genes: PP_4762

94. 3R  3 Hydroxyacyl CoANADP oxidoreductase (RHACOAR90)
   3 Oxononanoyl CoA + H+ + NADPH ⇌ 3 Hydroxynonanoyl CoA + NADP+  (cytosol)
   Genes: PP_1914

95. R 3 Hydroxyacid Acyl CoA Synthetase  C70 (ACSPHAC70)
   3 hydroxyheptanoic acid + ATP C10H12N5O13P3 + CoA → 3 Hydroxyheptanoyl CoA + AMP C10H12N5O7P + Diphosphate  (cytosol)
   Genes: PP_0763 or PP_4549 or PP_4550

96. 3 hydroxyacyl Coa dehydratase   3R  3 hydroxyheptanoyl CoA (RECOAH9)
   3 Hydroxyheptanoyl CoA ⇌ H2O + Hep 2 enoyl CoA  (cytosol)
   Genes: PP_4552 or PP_4817

97. R hydroxy acyl CoA thioesterase  C70 (RHACOAE70)
   3 Hydroxyheptanoyl CoA + H2O → 3 hydroxyheptanoic acid + CoA + H+  (cytosol)
   Genes: PP_4762

98. 3R  3 Hydroxyacyl CoANADP oxidoreductase (RHACOAR70)
   3 oxoheptanoyl CoA + H+ + NADPH ⇌ 3 Hydroxyheptanoyl CoA + NADP+  (cytosol)
   Genes: PP_1914

99. R 3 Hydroxyacid Acyl CoA Synthetase  C50 (ACSPHAC50)
   3 Hydroxypentanoic acid + ATP C10H12N5O13P3 + CoA → 3 Hydroxpypentoyl CoA + AMP C10H12N5O7P + Diphosphate  (cytosol)
   Genes: PP_0763 or PP_4549 or PP_4550

100. 3 hydroxyacyl Coa dehydratase   3R  3 hydroxypentanoyl CoA (RECOAH8)
   3 Hydroxpypentoyl CoA ⇌ H2O + Pent-2-enoyl-CoA  (cytosol)
   Genes: PP_4552 or PP_4817

101. R hydroxy acyl CoA thioesterase  C50 (RHACOAE50)
   3 Hydroxpypentoyl CoA + H2O → 3 Hydroxypentanoic acid + CoA + H+  (cytosol)
   Genes: PP_4762

102. R 3 Hydroxyacid Acyl CoA Synthetase  C40 (ACSPHAC40)
   ATP C10H12N5O13P3 + (R)-3-Hydroxybutanoate + CoA → (R)-3-Hydroxybutyryl-CoA + AMP C10H12N5O7P + Diphosphate  (cytosol)
   Genes: PP_0763 or PP_4549 or PP_4550

103. R 3 Hydroxyacid Acyl CoA Synthetase  C60 (ACSPHAC60)
   3 hydroxyhexanoic acid + ATP C10H12N5O13P3 + CoA → (R)-Hydroxyhexanoyl-CoA + AMP C10H12N5O7P + Diphosphate  (cytosol)
   Genes: PP_0763 or PP_4549 or PP_4550

104. 3 hydroxyacyl Coa dehydratase   3R  3 hydroxyhexanoyl CoA (RECOAH2)
   (R)-Hydroxyhexanoyl-CoA ⇌ H2O + Trans-Hex-2-enoyl-CoA  (cytosol)
   Genes: PP_4552 or PP_4817

105. R hydroxy acyl CoA thioesterase  C60 (RHACOAE60)
   (R)-Hydroxyhexanoyl-CoA + H2O → 3 hydroxyhexanoic acid + CoA + H+  (cytosol)
   Genes: PP_4762

106. 3R  3 Hydroxyacyl CoANADP oxidoreductase (RHACOAR60), EC 1.1.1.36
   3-Oxohexanoyl-CoA + H+ + NADPH ⇌ (R)-Hydroxyhexanoyl-CoA + NADP+  (cytosol)
   Genes: PP_1914

107. R 3 Hydroxyacid Acyl CoA Synthetase  C142 (ACSPHAC142)
   3 hydroxy 5Z 8Z tetradecedienic acid + ATP C10H12N5O13P3 + CoA → 3 hydroxy 5Z 8Z tetradecedienyl CoA + AMP C10H12N5O7P + Diphosphate  (cytosol)
   Genes: PP_0763 or PP_4549 or PP_4550

108. 3 hydroxyacyl Coa dehydratase   3R  3 hydroxy 5Z 8Z  tetradecedienyl CoA (RECOAH24)
   3 hydroxy 5Z 8Z tetradecedienyl CoA ⇌ H2O + Trans cis cis tetradec 2 5 8 trienoyl CoA  (cytosol)
   Genes: PP_4817

109. R hydroxy acyl CoA thioesterase  C142 (RHACOAE142)
   3 hydroxy 5Z 8Z tetradecedienyl CoA + H2O → 3 hydroxy 5Z 8Z tetradecedienic acid + CoA + H+  (cytosol)
   Genes: PP_4762

110. R  Hydroxyacyl CoANADP oxidoreductase (RHACOAR142)
   3 oxo 5Z 8Z tetradec dienyl CoA + H+ + NADPH ⇌ 3 hydroxy 5Z 8Z tetradecedienyl CoA + NADP+  (cytosol)
   Genes: PP_1914

111. R 3 Hydroxyacid Acyl CoA Synthetase  C141 (ACSPHAC141d5)
   3 hydroxy 5Z tetradecenic acid + ATP C10H12N5O13P3 + CoA → 3 hydroxy 5Z tetradecenyl CoA + AMP C10H12N5O7P + Diphosphate  (cytosol)
   Genes: PP_0763 or PP_4549 or PP_4550

112. 3 hydroxyacyl Coa dehydratase   3R  3 hydroxy  5Z  tetradecenyl CoA (RECOAH23)
   3 hydroxy 5Z tetradecenyl CoA ⇌ H2O + Trans cis tetradeca 2 5 dienoyl CoA  (cytosol)
   Genes: PP_4817

113. R hydroxy acyl CoA thioesterase  C141 (RHACOAE141d5)
   3 hydroxy 5Z tetradecenyl CoA + H2O → 3 hydroxy 5Z tetradecenic acid + CoA + H+  (cytosol)
   Genes: PP_4762

114. R  Hydroxyacyl CoANADP oxidoreductase (RHACOAR141d5)
   3 oxo 5Z tetradecenyl CoA + H+ + NADPH ⇌ 3 hydroxy 5Z tetradecenyl CoA + NADP+  (cytosol)
   Genes: PP_1914

115. R 3 Hydroxyacid Acyl CoA Synthetase  C141 (ACSPHAC141)
   3 hydroxy cis myristol 7 en + ATP C10H12N5O13P3 + CoA → (R)-3-hydroxy-cis-myristol-7-eoyl-CoA + AMP C10H12N5O7P + Diphosphate  (cytosol)
   Genes: PP_0763 or PP_4549 or PP_4550

116. 3 hydroxyacyl Coa dehydratase   3R  3 hydroxy  7Z  tetradecenyl CoA (RECOAH21)
   (R)-3-hydroxy-cis-myristol-7-eoyl-CoA ⇌ H2O + Trans cis tetradeca 2 7 dienoyl CoA  (cytosol)
   Genes: PP_4817

117. R hydroxy acyl CoA thioesterase  C141 (RHACOAE141)
   (R)-3-hydroxy-cis-myristol-7-eoyl-CoA + H2O → 3 hydroxy cis myristol 7 en + CoA + H+  (cytosol)
   Genes: PP_4762

118. R  Hydroxyacyl CoANADP oxidoreductase (RHACOAR141d7)
   3 oxo 7Z tetradecenyl CoA + H+ + NADPH ⇌ (R)-3-hydroxy-cis-myristol-7-eoyl-CoA + NADP+  (cytosol)
   Genes: PP_1914

119. R 3 Hydroxyacid Acyl CoA Synthetase  C140 (ACSPHAC140)
   3 Hydroxytetradecanoic acid + ATP C10H12N5O13P3 + CoA → (R)-3-hydroxytetradecanoyl-coa + AMP C10H12N5O7P + Diphosphate  (cytosol)
   Genes: PP_0763 or PP_4549 or PP_4550

120. 3 hydroxyacyl Coa dehydratase   3R  3 hydroxytetradecanoyl CoA (RECOAH6)
   (R)-3-hydroxytetradecanoyl-coa ⇌ H2O + Trans-Tetradec-2-enoyl-CoA  (cytosol)
   Genes: PP_4817

121. R hydroxy acyl CoA thioesterase  C140 (RHACOAE140)
   (R)-3-hydroxytetradecanoyl-coa + H2O → 3 Hydroxytetradecanoic acid + CoA + H+  (cytosol)
   Genes: PP_4762

122. 3R  3 Hydroxyacyl CoANADP oxidoreductase (RHACOAR140), EC 1.1.1.36
   3-Oxotetradecanoyl-CoA + H+ + NADPH ⇌ (R)-3-hydroxytetradecanoyl-coa + NADP+  (cytosol)
   Genes: PP_1914

123. R 3 Hydroxyacid Acyl CoA Synthetase  C121d6 (ACSPHAC121d6)
   3 Hydroxydodecanoic 6 en acid + ATP C10H12N5O13P3 + CoA → 3 hydroxy 6Z dodedecenyl CoA + AMP C10H12N5O7P + Diphosphate  (cytosol)
   Genes: PP_0763 or PP_4549 or PP_4550

124. 3 hydroxyacyl Coa dehydratase   R  3 hydroxy  6Z  dodedecenyl CoA (RECOAH25)
   3 hydroxy 6Z dodedecenyl CoA ⇌ Trans cis dodedec 2 6 dienoyl CoA + H2O  (cytosol)
   Genes: PP_4817

125. R hydroxy acyl CoA thioesterase  C121d6 (RHACOAE121d6)
   3 hydroxy 6Z dodedecenyl CoA + H2O → 3 Hydroxydodecanoic 6 en acid + CoA + H+  (cytosol)
   Genes: PP_4762

126. R  Hydroxyacyl CoANADP oxidoreductase (RHACOAR121d6)
   3 oxo 6Z dodedecenyl CoA + H+ + NADPH ⇌ 3 hydroxy 6Z dodedecenyl CoA + NADP+  (cytosol)
   Genes: PP_1914

127. R 3 Hydroxyacid Acyl CoA Synthetase  C121 (ACSPHAC121)
   3 Hydroxydodecanoic 5 en acid + ATP C10H12N5O13P3 + CoA → (R)-Hydroxydodecanoyl-5-en-CoA + AMP C10H12N5O7P + Diphosphate  (cytosol)
   Genes: PP_0763 or PP_4549 or PP_4550

128. 3 hydroxyacyl Coa dehydratase   3R  3 hydroxy  5Z  dodedecenyl CoA (RECOAH22)
   (R)-Hydroxydodecanoyl-5-en-CoA ⇌ Trans cis dodedeca 2 5 dienoyl CoA + H2O  (cytosol)
   Genes: PP_4817

129. R hydroxy acyl CoA thioesterase  C121 (RHACOAE121)
   (R)-Hydroxydodecanoyl-5-en-CoA + H2O → 3 Hydroxydodecanoic 5 en acid + CoA + H+  (cytosol)
   Genes: PP_4762

130. R  Hydroxyacyl CoANADP oxidoreductase (RHACOAR121d5)
   3 oxo 5Z dodedecenyl CoA + H+ + NADPH ⇌ (R)-Hydroxydodecanoyl-5-en-CoA + NADP+  (cytosol)
   Genes: PP_1914

131. R 3 Hydroxyacid Acyl CoA Synthetase  C120 (ACSPHAC120)
   3 Hydroxydodecanoic acid + ATP C10H12N5O13P3 + CoA → (R)-3-Hydroxydodecanoyl-CoA + AMP C10H12N5O7P + Diphosphate  (cytosol)
   Genes: PP_0763 or PP_4549 or PP_4550

132. 3 hydroxyacyl Coa dehydratase   3R  3 hydroxydodecanoyl CoA (RECOAH5)
   (R)-3-Hydroxydodecanoyl-CoA ⇌ Trans-Dodec-2-enoyl-CoA + H2O  (cytosol)
   Genes: PP_4817

133. R hydroxy acyl CoA thioesterase  C120 (RHACOAE120)
   (R)-3-Hydroxydodecanoyl-CoA + H2O → 3 Hydroxydodecanoic acid + CoA + H+  (cytosol)
   Genes: PP_4762

134. R  Hydroxyacyl CoANADP oxidoreductase (RHACOAR120)
   3-Oxododecanoyl-CoA + H+ + NADPH ⇌ (R)-3-Hydroxydodecanoyl-CoA + NADP+  (cytosol)
   Genes: PP_1914

135. R 3 Hydroxyacid Acyl CoA Synthetase  C101 (ACSPHAC101)
   3 Hydroxy 4Z decenic acid + ATP C10H12N5O13P3 + CoA → 3 Hydroxy 4Z decenoyl CoA + AMP C10H12N5O7P + Diphosphate  (cytosol)
   Genes: PP_0763 or PP_4549 or PP_4550

136. 3 hydroxyacyl Coa dehydratase   R  3 hydroxy  4Z  decenyl CoA (RECOAH26)
   3 Hydroxy 4Z decenoyl CoA ⇌ 2 trans 4 cis decadienoyl CoA + H2O  (cytosol)
   Genes: PP_4817

137. R hydroxy phenyl acyl CoA thioesterase  C101 (RHACOAEP101)
   3 Hydroxy 4Z decenoyl CoA + H2O → 3 Hydroxy 4Z decenic acid + CoA + H+  (cytosol)
   Genes: PP_4762

138. 3R  3 Hydroxyacyl CoANADP oxidoreductase (RHACOAR101)
   3 oxo 4Z decenoyl CoA + H+ + NADPH ⇌ 3 Hydroxy 4Z decenoyl CoA + NADP+  (cytosol)
   Genes: PP_1914

139. R 3 Hydroxyacid Acyl CoA Synthetase  C100 (ACSPHAC100)
   3 hydroxydecanoic acid + ATP C10H12N5O13P3 + CoA → (R)-Hydroxydecanoyl-CoA + AMP C10H12N5O7P + Diphosphate  (cytosol)
   Genes: PP_0763 or PP_4549 or PP_4550

140. 3 hydroxyacyl Coa dehydratase   3R  3 hydroxydecanoyl CoA (RECOAH4)
   (R)-Hydroxydecanoyl-CoA ⇌ Trans-Dec-2-enoyl-CoA + H2O  (cytosol)
   Genes: PP_4817

141. R hydroxy acyl CoA thioesterase  C100 (RHACOAE100)
   (R)-Hydroxydecanoyl-CoA + H2O → 3 hydroxydecanoic acid + CoA + H+  (cytosol)
   Genes: PP_4762

142. 3R  3 Hydroxyacyl CoANADP oxidoreductase (RHACOAR100), EC 1.1.1.36
   3-Oxodecanoyl-CoA + H+ + NADPH ⇌ (R)-Hydroxydecanoyl-CoA + NADP+  (cytosol)
   Genes: PP_1914

143. R 3 Hydroxyacid Acyl CoA Synthetase  C80 (ACSPHAC80)
   3 hydroxyoctanoic acid + ATP C10H12N5O13P3 + CoA → (R)-Hydroxyoctanoyl-CoA + AMP C10H12N5O7P + Diphosphate  (cytosol)
   Genes: PP_0763 or PP_4549 or PP_4550

144. 3 hydroxyacyl Coa dehydratase   3R  3 hydroxyoctanoyl CoA (RECOAH3)
   (R)-Hydroxyoctanoyl-CoA ⇌ H2O + Trans-Oct-2-enoyl-CoA  (cytosol)
   Genes: PP_4552 or PP_4817

145. R hydroxy acyl CoA thioesterase  C80 (RHACOAE80)
   (R)-Hydroxyoctanoyl-CoA + H2O → 3 hydroxyoctanoic acid + CoA + H+  (cytosol)
   Genes: PP_4762

146. 3R  3 Hydroxyacyl CoANADP oxidoreductase (RHACOAR80), EC 1.1.1.36
   3-Oxooctanoyl-CoA + H+ + NADPH ⇌ (R)-Hydroxyoctanoyl-CoA + NADP+  (cytosol)
   Genes: PP_1914

147. 3 Hydroxy 4 Acetylthiobutanoyl CoA Hydrolase (HATBH)
   3 Hydroxy 4 acetylthiobutanyl CoA + H2O → 3 Hydroxy 4 acetylthiobutanoic acid + CoA + H+  (cytosol)
   Genes: PP_4762

148. R 3 Hydroxyacid Acyl CoA Synthetase  C160 (ACSPHAC160)
   3 Hydroxyhexadecanoic acid + ATP C10H12N5O13P3 + CoA → 3 Hydroxyhexadecanoyl CoA + AMP C10H12N5O7P + Diphosphate  (cytosol)
   Genes: PP_0763 or PP_4549 or PP_4550

149. 3 hydroxyacyl Coa dehydratase   3R  3 hydroxyhexadecanoyl CoA (RECOAH7)
   3 Hydroxyhexadecanoyl CoA ⇌ H2O + Trans-Hexadec-2-enoyl-CoA  (cytosol)
   Genes: PP_4817

150. R hydroxy acyl CoA thioesterase  C160 (RHACOAE160)
   3 Hydroxyhexadecanoyl CoA + H2O → 3 Hydroxyhexadecanoic acid + CoA + H+  (cytosol)
   Genes: PP_4762